Triacylglycerol Degradation TG(18:3(6Z,9Z,12Z)/18:3(6Z,9Z,12Z)/20:1(11Z)) (SMP0013256, PW014120)

Organism: Arabidopsis thaliana
Category: Metabolite Pathway / Metabolic

Summary
In higher plants, the primary seed storage reserve is triacylglycerol rather than carbohydrates. Thus, triacylglycerol degradation is an important pathway from which plants obtain energy for growth. First, triacylglycerol lipase, an enzyme localized to the oil body (storage vacuole) membrane, catalyzes the conversion of a triglyceride into a 1,2-diglyceride. Second, the predicted enzyme diglyceride lipase (coloured orange in the image) is theorized to catalyze the conversion of a 1,2-diglyceride iinto a 2-acylglycerol. Third, a 2-acylglycerol is spontaneously converted into a 1-monoglyceride. Fourth, acylhydrolase catalyzes the conversion of a 1-monoglyceride into glycerol. Fifth, glycerol kinase catalyzes the conversion of glycerol into glycerol 3-phosphate. Sixth, glycerol-3-phosphate dehydrogenase (coloured dark green in the image), localized to the mitochondrial inner membrane, catalyzes the conversion of glycerol 3-phosphate into glycerone phosphate.

Steps
1. Water + TG(18:3(6Z,9Z,12Z)/18:3(6Z,9Z,12Z)/20:1(11Z)) => Hydrogen Ion + DG(18:3(6Z,9Z,12Z)/18:3(6Z,9Z,12Z)/0:0) + 11Z-Eicosenoic acid; catalyst: triacylglycerol lipase (SDP1); EC 3.1.1.3
2. Water + DG(18:3(6Z,9Z,12Z)/18:3(6Z,9Z,12Z)/0:0) => Gamma-Linolenic acid + MG(0:0/18:3(6Z,9Z,12Z)/0:0) + Hydrogen Ion; catalyst: diglyceride lipase (?); EC 3.1.1.34/3.1.1.79
3. MG(0:0/18:3(6Z,9Z,12Z)/0:0) => MG(18:3(6Z,9Z,12Z)/0:0/0:0); spontaneous
4. Water + MG(18:3(6Z,9Z,12Z)/0:0/0:0) => Glycerol + Gamma-Linolenic acid + Hydrogen Ion; catalyst: acylhydrolase (DSEL); EC 3.1.1.23
5. Glycerol + Adenosine triphosphate <=> Adenosine diphosphate + Hydrogen Ion + Glycerol 3-phosphate; catalyst: glycerol kinase (NHO1); EC 2.7.1.30
6. Transport: Glycerol 3-phosphate [Cytosol] => Glycerol 3-phosphate [Mitochondrial Inner Membrane]; transporter: glycerol 3-phosphate transporter (?)
7. Glycerol 3-phosphate + an electron-transfer quinone => Glycerone phosphate + electron-transfer quinol; catalyst: glycerol-3-phosphate dehydrogenase (SDP6); EC 1.1.5.3

Linked pathways
diacylglycerol and triacylglycerol biosynthesis via TG(18:3(6Z,9Z,12Z)/18:3(6Z,9Z,12Z)/20:1(11Z))

Proteins
glycerol kinase (NHO1, Q9M8L4); acylhydrolase (DSEL, O49523); glycerol 3-phosphate transporter (?, Z0Z000); glycerol-3-phosphate dehydrogenase (SDP6, Q9SS48); diglyceride lipase (?, Z0Z000); triacylglycerol lipase (SDP1, Q9LZA6)

Metabolites
11Z-Eicosenoic acid; Adenosine diphosphate; Adenosine triphosphate; DG(18:3(6Z,9Z,12Z)/18:3(6Z,9Z,12Z)/0:0); Gamma-Linolenic acid; Glycerol; Glycerol 3-phosphate; Glycerone phosphate; Hydrogen Ion; MG(0:0/18:3(6Z,9Z,12Z)/0:0); MG(18:3(6Z,9Z,12Z)/0:0/0:0); TG(18:3(6Z,9Z,12Z)/18:3(6Z,9Z,12Z)/20:1(11Z)); Water; an electron-transfer quinone; electron-transfer quinol

References
PMID 22303259, PMID 21477884, PMID 14756771, PMID 12586344, PMID 11130712, PMID 27862469, PMID 11130713